Arginine and proline metabolism in an organism or community that the file does not name
Subsystem of iEcun (maureencarey/paradigm), a genome-scale metabolic model of an organism or community that the file does not name. It holds 3 reactions.
The model file names no subsystems; reactions are grouped by the subsystem or pathway that their identifiers have in BiGG, VMH, KEGG or MetaCyc, so a group may be only a fragment of its pathway.

- H2O + L-Prolinylglycine => Glycine + L-Proline in the cytoplasm. Aminopeptidase (pro-gly), no gene assigned.
- H2O + Ubiquinone 6 + Spermidine => 1 3 Diaminopropane + 4-Aminobutanal + Ubiquinol 6 in the cytoplasm. Deoxyhypusine synthase  cytosolicmitochondrial, no gene assigned.
- L-Arginine + H+ => Agmatine + CO2 in the cytoplasm. Arginine decarboxylase (EC 4.1.1.19), no gene assigned.